One subsystem of AGORA2 Enterococcus faecalis SF350, a genome-scale metabolic model of Enterococcus faecalis SF350, version 2.01: 58 reactions and 27 genes.

- N-Acetyl-beta-D-mannosaminyl-1,4-N-acetyl-D- glucosaminyldiphosphoundecaprenol + 45 CDPglycerol ⇌ 45 CMP + 45 proton + Prenol-45n teichoic acid in the cytosol. CDP-glycerol polyglycerophosphate glycerophosphotransferase, encoded by WUG_RS04755 and unknown gene. MetaNetX MNXR28650.
- 45 D-alanine + 45 ATP + Prenol-45n teichoic acid → 45 AMP + 45 Water + 45 Diphosphate + Prenol-45n teichoic acid-alanine substituted in the cytosol. D-alanine-polyphosphoribitol ligase, encoded by WUG_RS11570 and WUG_RS11555 and WUG_RS11565 and WUG_RS11560. MetaNetX MNXR28649.
- Peptidoglycan polymer (n-1 subunits) + Prenol-45n teichoic acid-alanine substituted ⇌ glycerol teichoic acid (n=45), linked, D-ala substituted + Undecaprenyl phosphate in the cytosol. Teichoic acid D-alanine substituted export, encoded by WUG_RS09235 and WUG_RS09240. MetaNetX MNXR28654.
- UDP-N-acetyl-alpha-D-glucosamine(2-) + Undecaprenyl phosphate → UMP + Undecaprenyl diphospho N-acetyl-glucosamine in the cytosol. UDP-N-acetylglucosamine:undecaprenylphosphate N-acetylglucosamine -1-phosphate transferase (EC 2.7.8.33), encoded by WUG_RS09295. MetaNetX MNXR81467.
- Water + 30 UDP-N-acetyl-D-galactosamine(2-) + 30 UDPglucose ⇌ minor teichoic acid (acetylgalactosamine glucose phosphate, n=30) + 30 UDP + 30 UMP in the cytosol. Minor teichoic acid synthesis (n=30), no gene assigned. MetaNetX MNXR84311.
- UDP-N-acetylmuramoyl-L-alanyl-gamma-D-glutamyl-L-lysyl-D-alanyl-D-alanine + Undecaprenyl phosphate → Undecaprenyl-diphospho-N-acetylmuramoyl-L-alanyl-gamma-D-glutamyl-L-lysyl-D-alanyl-D-alanine + UMP in the cytosol. phospho-N-acetylmuramoyl-pentapeptide-transferase (gamma-glutamate) (EC 2.7.8.13), encoded by WUG_RS20070. MetaNetX MNXR55822.
- Undecaprenyl-diphospho-N-acetylmuramoyl-L-alanyl-gamma-D-glutamyl-L-lysyl-D-alanyl-D-alanine + UDP-N-acetyl-alpha-D-glucosamine(2-) → proton + Undecaprenyl-diphospho-N-acetylmuramoyl-(N-acetylglucosamine)-L-alanyl-gamma-D-glutamyl-L-lysyl-D-alanyl-D-alanine + UDP in the cytosol. UDP-N-acetylglucosamine-N-acetylmuramyl-(pentapeptide)pyrophosphoryl-undecaprenol N-acetylglucosamine transferase (EC 2.4.1.227), encoded by WUG_RS20080. MetaNetX MNXR55984.
- ATP + Ammonium + Undecaprenyl-diphospho-N-acetylmuramoyl-(N-acetylglucosamine)-L-alanyl-gamma-D-glutamyl-L-lysyl-D-alanyl-D-alanine → ADP + proton + hydrogenphosphate + Undecaprenyl-diphospho-N-acetylmuramoyl-(N-acetylglucosamine)-L-alanyl-D-isoglutaminyl-L-lysyl-D-alanyl-D-alanine in the cytosol. glutamine synthetase (uaaGgla) (EC 6.3.1.2), encoded by WUG_RS09135. MetaNetX MNXR83020.
- Undecaprenyl phosphate + UDP-N-acetylmuramoyl-L-alanyl-D-glutamyl-meso-2,6-diaminopimeloyl-D-alanyl-D-alanine → Undecaprenyl-diphospho-N-acetylmuramoyl-L-alanyl-D-glutamyl-meso-2,6-diaminopimeloyl-D-alanyl-D-alanine + UMP in the cytosol. phospho-N-acetylmuramoyl-pentapeptide-transferase (meso-2,6-diaminopimelate) (EC 2.7.8.13), encoded by WUG_RS20070. MetaNetX MNXR4101.
- UDP-N-acetyl-alpha-D-glucosamine(2-) + Undecaprenyl-diphospho-N-acetylmuramoyl-L-alanyl-D-glutamyl-meso-2,6-diaminopimeloyl-D-alanyl-D-alanine → proton + Undecaprenyl-diphospho-N-acetylmuramoyl-(N-acetylglucosamine)-L-ala-D-glu-meso-2,6-diaminopimeloyl-D-ala-D-ala + UDP in the cytosol. UDP-N-acetylglucosamine-N-acetylmuramyl-(pentapeptide)pyrophosphoryl-undecaprenol N-acetylglucosamine transferase (EC 2.4.1.227), encoded by WUG_RS20080. MetaNetX MNXR55985.
- ATP + Ammonium + Undecaprenyl-diphospho-N-acetylmuramoyl-(N-acetylglucosamine)-L-ala-D-glu-meso-2,6-diaminopimeloyl-D-ala-D-ala → ADP + proton + hydrogenphosphate + Undecaprenyl-diphospho-N-acetylmuramoyl-(N-acetylglucosamine)-L-alanyl-D-glutaminyl-meso-2,6-diaminopimeloyl-D-alanyl-D-alanine in the cytosol. glutamine synthetase (uaagmda) (EC 6.3.1.2), encoded by WUG_RS09135. MetaNetX MNXR83021.
- Peptidoglycan polymer (n-1 subunits) + proton + Undecaprenyl-diphospho-N-acetylmuramoyl-(N-acetylglucosamine)-L-ala-D-glu-meso-2,6-diaminopimeloyl-D-ala-D-ala → Peptidoglycan polymer (n subunits) + Carbon dioxide + Undecaprenyl diphosphate in the cytosol. Peptidoglycan subunit synthesis, encoded by WUG_RS07545 or WUG_RS04635 or WUG_RS18205. MetaNetX MNXR67415.
- Water + Undecaprenyl diphosphate → proton + hydrogenphosphate + Undecaprenyl phosphate in the cytosol. undecaprenyl-diphosphatase (EC 3.6.1.27), encoded by WUG_RS10000. MetaNetX MNXR55989.
- Peptidoglycan polymer (n-1 subunits) + Prenol-45n teichoic acid-glucose substituted ⇌ glycerol teichoic acid (n=45), linked, glucose substituted + Undecaprenyl phosphate in the cytosol. Teichoic acid glucose substituted export, encoded by WUG_RS09235 and WUG_RS09240. MetaNetX MNXR28653.
- Peptidoglycan polymer (n-1 subunits) + Prenol-45n teichoic acid ⇌ glycerol teichoic acid (n=45), linked, unsubstituted + Undecaprenyl phosphate in the cytosol. Teichoic acid unsubstituted export, encoded by WUG_RS09235 and WUG_RS09240. MetaNetX MNXR28652.
- Prenol-45n teichoic acid + 45 UDPglucose ⇌ 45 proton + Prenol-45n teichoic acid-glucose substituted + 45 UDP in the cytosol. Polyglycerol-phosphate alpha-glucosyltransferase, no gene assigned. MetaNetX MNXR80491.
- Ethanolamine → Acetaldehyde + Ammonium in the cytosol. Ethanolamine ammonia-lyase (EC 4.3.1.7), encoded by WUG_RS07020 or WUG_RS07015. Rhea 15316; KEGG R00749; MetaNetX MNXR97968.
- Acetyl-CoA + D-Glucosamine 1-phosphate → N-Acetyl-D-glucosamine 1-phosphate + Coenzyme A + proton in the cytosol. glucosamine-1-phosphate N-acetyltransferase (EC 2.3.1.157), encoded by 1169251.3.127_5_4.peg. MetaNetX MNXR2417.
- ATP + Ammonium + Undecaprenyl-diphospho-N-acetylmuramoyl-(N-acetylglucosamine)-L-alanyl-D-glutamyl-L-lysyl-D-alanyl-D-alanine → ADP + proton + hydrogenphosphate + Undecaprenyl-diphospho-N-acetylmuramoyl-(N-acetylglucosamine)-L-alanyl-D-glutaminyl-L-lysyl-D-alanyl-D-alanine in the cytosol. glutamine synthetase (uaaAgld) (EC 6.3.1.2), encoded by WUG_RS09135. MetaNetX MNXR83019.
- Glycerol 3-phosphate + fa6coa,Iso-C16:0 CoA Isohexadecanoyl-CoA ⇌ 1-hexadecanoyl-sn-glycerol 3-phosphate + Coenzyme A in the cytosol. Hexadecanoyl(palmitoyl)-glycerol-3-phosphate O-acyltransferase, encoded by unknown gene and WUG_RS16780. MetaNetX MNXR80496.
- 1,2-Diisoheptadecanoyl-sn-glycerol + UDPglucose ⇌ proton + Monoglucosyl-1,2 diisoheptadecanoylglycerol + UDP in the cytosol. isoheptadecanoyl-UDP-glucosyltransferase (monoglucosyl), no gene assigned. MetaNetX MNXR80528.
- Monoglucosyl-1,2 diisoheptadecanoylglycerol + UDPglucose ⇌ Diglucosyl-1,2 diisoheptadecanoylglycerol + proton + UDP in the cytosol. isoheptadecanoyl-UDP-glucosyltransferase (diglucosyl), no gene assigned. MetaNetX MNXR80519.
- 24 CDPglycerol + Diglucosyl-1,2 diisoheptadecanoylglycerol ⇌ 24 CMP + 24 proton + Isoheptadecanoyllipoteichoic acid (n=24), linked, unsubstituted in the cytosol. isoheptadecanoyl-lipoteichoic acid synthesis (n=24), linked, unsubstituted (EC 2.7.8.12), no gene assigned. MetaNetX MNXR28749.
- Isoheptadecanoyllipoteichoic acid (n=24), linked, unsubstituted + 24 UDPglucose ⇌ 24 proton + Isoheptadecanoyllipoteichoic acid (n=24), linked, glucose substituted + 24 UDP in the cytosol. Isoheptadecanoyl-lipoteichoic acid synthesis n=24 linked glucose substituted, no gene assigned. MetaNetX MNXR80537.
- 24 D-alanine + 24 ATP + Isoheptadecanoyllipoteichoic acid (n=24), linked, unsubstituted → 24 AMP + 24 Water + Isoheptadecanoyllipoteichoic acid (n=24), linked, D-alanine substituted + 24 Diphosphate in the cytosol. Isoheptadecanoyl-lipoteichoic acid synthesis n=24 unlinked D-alanine substituted, encoded by WUG_RS11555. MetaNetX MNXR28776.
- Isoheptadecanoyllipoteichoic acid (n=24), linked, unsubstituted + 24 UDP-N-acetyl-alpha-D-glucosamine(2-) ⇌ 24 proton + Isoheptadecanoyllipoteichoic acid (n=24), linked, N-acetyl-D-glucosamine + 24 UDP in the cytosol. isoheptadecanoyl-lipoteichoic acid synthesis (n=24), linked, N-acetylglucosamine substituted (EC 2.7.8.-), encoded by WUG_RS09295. MetaNetX MNXR67457.
- D-Glucosamine 1-phosphate ⇌ D-Glucosamine 6-phosphate in the cytosol. phosphoglucosamine mutase (EC 5.4.2.10), encoded by 1169251.3.1036_3.peg or 1169251.3.2461_3.peg or 1169251.3.2625_3.peg. MetaNetX MNXR4183.
- Glycerol 3-phosphate + Stearoyl-CoA (n-C18:0CoA) → 1-octadecanoyl-sn-glycerol 3-phosphate + Coenzyme A in the cytosol. Stearoyl-glycerol-3-phosphate O-acyltransferase, encoded by unknown gene and WUG_RS16780. MetaNetX MNXR92341.
- 1,2-Diacyl-sn-glycerol (dioctadecanoyl, n-C18:0) + UDPglucose → proton + Monoglucosyl-1,2 distearoylglycerol + UDP in the cytosol. Stearoyl-UDP-glucosyltransferase monoglucosyl, no gene assigned. MetaNetX MNXR94335.
- Monoglucosyl-1,2 distearoylglycerol + UDPglucose → Diglucosyl-1,2 distearoylglycerol + proton + UDP in the cytosol. Stearoyl-UDP-glucosyltransferase diglucosyl, no gene assigned. MetaNetX MNXR80518.
- 24 CDPglycerol + Diglucosyl-1,2 distearoylglycerol ⇌ 24 CMP + 24 proton + Stearoyllipoteichoic acid (n=24), linked, unsubstituted in the cytosol. stearoyl-lipoteichoic acid synthesis (n=24), linked, unsubstituted (EC 2.7.8.12), no gene assigned. MetaNetX MNXR28748.
- Stearoyllipoteichoic acid (n=24), linked, unsubstituted + 24 UDPglucose ⇌ 24 proton + Stearoyllipoteichoic acid (n=24), linked, glucose substituted + 24 UDP in the cytosol. Stearoyl-lipoteichoic acsd synthesis n=24 linked glucose substituted, no gene assigned. MetaNetX MNXR80536.
- 24 D-alanine + 24 ATP + Stearoyllipoteichoic acid (n=24), linked, unsubstituted → 24 AMP + 24 Water + 24 Diphosphate + Stearoyllipoteichoic acid (n=24), linked, D-alanine substituted in the cytosol. Stearoyl-lipoteichoic acid synthesis n=24 unlinked D-alanine substituted, encoded by WUG_RS11555. MetaNetX MNXR28775.
- Stearoyllipoteichoic acid (n=24), linked, unsubstituted + 24 UDP-N-acetyl-alpha-D-glucosamine(2-) ⇌ 24 proton + Stearoyllipoteichoic acid (n=24), linked, N-acetyl-D-glucosamine + 24 UDP in the cytosol. stearoyl-lipoteichoic acid synthesis (n=24), linked, N-acetylglucosamine substituted (EC 2.7.8.-), encoded by WUG_RS09295. MetaNetX MNXR67456.
- Glycerol 3-phosphate + Tetradecanoyl-CoA (n-C14:0CoA) ⇌ 1-tetradecanoyl-sn-glycerol 3-phosphate + Coenzyme A in the cytosol. Tetradecanoyl-CoA(myristoyl)-glycerol-3-phosphate O-acyltransferase, encoded by WUG_RS16780 and unknown gene. MetaNetX MNXR28660.
- dTDP-4-dehydro-6-deoxy-alpha-D-glucose(2-) → dTDP-4-dehydro-6-deoxy-L-mannose(2-) in the cytosol. DTDP-4-Dehydrorhamnose 3, 5-Epimerase (EC 5.1.3.13), encoded by WUG_RS09270. MetaNetX MNXR74752.
- 24 CDPglycerol + Diglucosyl-1,2 dianteisoheptadecanoylglycerol ⇌ Anteisoheptadecanoyllipoteichoic acid (n=24), linked, unsubstituted + 24 CMP + 24 proton in the cytosol. anteisoheptadecanoyl-lipoteichoic acid synthesis (n=24), linked, unsubstituted (EC 2.7.8.12), no gene assigned. MetaNetX MNXR28750.
- Anteisoheptadecanoyllipoteichoic acid (n=24), linked, unsubstituted + 24 UDPglucose ⇌ Anteisoheptadecanoyllipoteichoic acid (n=24), linked, glucose substituted + 24 proton + 24 UDP in the cytosol. Anteisoheptadecanoyl-lipoteichoic acid synthesis n=24 linked glucose substituted, no gene assigned. MetaNetX MNXR80538.
- Anteisoheptadecanoyllipoteichoic acid (n=24), linked, unsubstituted + 24 D-alanine + 24 ATP → Anteisoheptadecanoyllipoteichoic acid (n=24), linked, D-alanine substituted + 24 AMP + 24 Water + 24 Diphosphate in the cytosol. Anteisoheptadecanoyl-lipoteichoic acid synthesis n=24 unlinked D-alanine substituted, encoded by WUG_RS11555. MetaNetX MNXR28777.
- Anteisoheptadecanoyllipoteichoic acid (n=24), linked, unsubstituted + 24 UDP-N-acetyl-alpha-D-glucosamine(2-) ⇌ Anteisoheptadecanoyllipoteichoic acid (n=24), linked, N-acetyl-D-glucosamine + 24 proton + 24 UDP in the cytosol. anteisoheptadecanoyl-lipoteichoic acid synthesis (n=24), linked, N-acetylglucosamine substituted (EC 2.7.8.-), encoded by WUG_RS09295. MetaNetX MNXR67458.
- 24 D-alanine + 24 ATP + Myristoyllipoteichoic acid (n=24), linked, unsubstituted → 24 AMP + 24 Water + Myristoyllipoteichoic acid (n=24), linked, D-alanine substituted + 24 Diphosphate in the cytosol. Myristoyl-lipoteichoic acid synthesis n=24 unlinked D-alanine substituted, encoded by WUG_RS11555. MetaNetX MNXR94336.
- 24 D-alanine + 24 ATP + Palmitoyllipoteichoic acid (n=24), linked, unsubstituted → 24 AMP + 24 Water + Palmitoyllipoteichoic acid (n=24), linked, D-alanine substituted + 24 Diphosphate in the cytosol. Palmitoyl-lipoteichoic acid synthesis n=24 unlinked D-alanine substituted, encoded by WUG_RS11555. MetaNetX MNXR28773.
- Anteisopentadecanoyllipoteichoic acid (n=24), linked, unsubstituted + 24 D-alanine + 24 ATP → Anteisopentadecanoyllipoteichoic acid (n=24), linked, D-alanine substituted + 24 AMP + 24 Water + 24 Diphosphate in the cytosol. Anteisopentadecanoyl-lipoteichoic acid synthesis n=24 unlinked D-alanine substituted, encoded by WUG_RS11555. MetaNetX MNXR80543.
- 24 D-alanine + 24 ATP + Isotetradecanoyllipoteichoic acid (n=24), linked, unsubstituted → 24 AMP + 24 Water + Isotetradecanoyllipoteichoic acid (n=24), linked, D-alanine substituted + 24 Diphosphate in the cytosol. Isotetradecanoyl-lipoteichoic acid synthesis n=24 unlinked D-alanine substituted, encoded by WUG_RS11555. MetaNetX MNXR28778.
- 24 D-alanine + 24 ATP + Isopentadecanoyllipoteichoic acid (n=24), linked, unsubstituted → 24 AMP + 24 Water + Isopentadecanoyllipoteichoic acid (n=24), linked, D-alanine substituted + 24 Diphosphate in the cytosol. Isopentadecanoyl-lipoteichoic acid synthesis n=24 unlinked D-alanine substituted, encoded by WUG_RS11555. MetaNetX MNXR28779.
- 24 D-alanine + 24 ATP + Isohexadecanoyllipoteichoic acid (n=24), linked, unsubstituted → 24 AMP + 24 Water + Isohexadecanoyllipoteichoic acid (n=24), linked, D-alanine substituted + 24 Diphosphate in the cytosol. Isohexadecanoyl-lipoteichoic acid synthesis n=24 unlinked D-alanine substituted, encoded by WUG_RS11555. MetaNetX MNXR28781.
- Myristoyllipoteichoic acid (n=24), linked, unsubstituted + 24 UDP-N-acetyl-alpha-D-glucosamine(2-) ⇌ 24 proton + Myristoyllipoteichoic acid (n=24), linked, N-acetyl-D-glucosamine + 24 UDP in the cytosol. myristoyl-lipoteichoic acid synthesis (n=24), linked, N-acetylglucosamine substituted (EC 2.7.8.-), encoded by WUG_RS09295. MetaNetX MNXR67455.
- Palmitoyllipoteichoic acid (n=24), linked, unsubstituted + 24 UDP-N-acetyl-alpha-D-glucosamine(2-) ⇌ 24 proton + Palmitoyllipoteichoic acid (n=24), linked, N-acetyl-D-glucosamine + 24 UDP in the cytosol. palmitoyl-lipoteichoic acid synthesis (n=24), linked, N-acetylglucosamine substituted (EC 2.7.8.-), encoded by WUG_RS09295. MetaNetX MNXR67454.
- Anteisopentadecanoyllipoteichoic acid (n=24), linked, unsubstituted + 24 UDP-N-acetyl-alpha-D-glucosamine(2-) ⇌ Anteisopentadecanoyllipoteichoic acid (n=24), linked, N-acetyl-D-glucosamine + 24 proton + 24 UDP in the cytosol. anteisopentadecanoyl-lipoteichoic acid synthesis (n=24), linked, N-acetylglucosamine substituted (EC 2.7.8.-), encoded by WUG_RS09295. MetaNetX MNXR67461.
- Isotetradecanoyllipoteichoic acid (n=24), linked, unsubstituted + 24 UDP-N-acetyl-alpha-D-glucosamine(2-) ⇌ 24 proton + Isotetradecanoyllipoteichoic acid (n=24), linked, N-acetyl-D-glucosamine + 24 UDP in the cytosol. isotetradecanoyl-lipoteichoic acid synthesis (n=24), linked, N-acetylglucosamine substituted (EC 2.7.8.-), encoded by WUG_RS09295. MetaNetX MNXR67459.
- Isopentadecanoyllipoteichoic acid (n=24), linked, unsubstituted + 24 UDP-N-acetyl-alpha-D-glucosamine(2-) ⇌ 24 proton + Isopentadecanoyllipoteichoic acid (n=24), linked, N-acetyl-D-glucosamine + 24 UDP in the cytosol. isopentadecanoyl-lipoteichoic acid synthesis (n=24), linked, N-acetylglucosamine substituted (EC 2.7.8.-), encoded by WUG_RS09295. MetaNetX MNXR67460.
- Isohexadecanoyllipoteichoic acid (n=24), linked, unsubstituted + 24 UDP-N-acetyl-alpha-D-glucosamine(2-) ⇌ 24 proton + Isohexadecanoyllipoteichoic acid (n=24), linked, N-acetyl-D-glucosamine + 24 UDP in the cytosol. isohexadecanoyl-lipoteichoic acid synthesis (n=24), linked, N-acetylglucosamine substituted (EC 2.7.8.-), encoded by WUG_RS09295. MetaNetX MNXR67462.
- proton + Nicotinamide adenine dinucleotide phosphate - reduced + UDP-N-acetyl-3-O-(1-carboxyvinyl)-D-glucosamine → Nicotinamide adenine dinucleotide phosphate + UDP-N-acetylmuramate in the cytosol. UDP-N-acetylenolpyruvoylglucosamine reductase (EC 1.1.1.158), encoded by WUG_RS11495. MetaNetX MNXR55988.
- L-alanine + ATP + UDP-N-acetylmuramate → ADP + proton + hydrogenphosphate + UDP-N-acetylmuramoyl-L-alanine in the cytosol. UDP-N-acetylmuramoyl-L-alanine synthetase (EC 6.3.2.8), encoded by WUG_RS08220. MetaNetX MNXR55986.
- ATP + D-Glutamate + UDP-N-acetylmuramoyl-L-alanine → ADP + proton + hydrogenphosphate + UDP-N-acetylmuramoyl-L-alanyl-D-glutamate in the cytosol. UDP-N-acetylmuramoyl-L-alanyl-D-glutamate synthetase (EC 6.3.2.9), encoded by WUG_RS20075. MetaNetX MNXR5205.
- meso-2,6-Diaminoheptanedioate + ATP + UDP-N-acetylmuramoyl-L-alanyl-D-glutamate → ADP + proton + hydrogenphosphate + UDP-N-acetylmuramoyl-L-alanyl-D-gamma-glutamyl-meso-2,6-diaminopimelate in the cytosol. UDP-N-acetylmuramoyl-L-alanyl-D-glutamyl-meso-2,6-diaminopimelate synthetase (EC 6.3.2.13), no gene assigned. MetaNetX MNXR5186.
- D-Alanyl-D-alanine + ATP + UDP-N-acetylmuramoyl-L-alanyl-D-gamma-glutamyl-meso-2,6-diaminopimelate → ADP + proton + hydrogenphosphate + UDP-N-acetylmuramoyl-L-alanyl-D-glutamyl-meso-2,6-diaminopimeloyl-D-alanyl-D-alanine in the cytosol. UDP-N-acetylmuramoyl-L-alanyl-D-glutamyl-meso-2,6-diaminopimeloyl-D-alanyl-D-alanine synthetase (EC 6.3.2.15), no gene assigned. MetaNetX MNXR5251.
- Farnesyl diphosphate + 8 Isopentenyl diphosphate → 8 Diphosphate + Undecaprenyl diphosphate in the cytosol. Undecaprenyl diphosphate synthase (EC 2.5.1.31), encoded by WUG_RS10205. MetaNetX MNXR55990.

Genes: WUG_RS09295, WUG_RS11570, WUG_RS11555, WUG_RS11565, WUG_RS11560, WUG_RS04755, WUG_RS07020, WUG_RS07015, 1169251.3.127_5_4.peg, WUG_RS09135, WUG_RS16780, WUG_RS20070, WUG_RS07545, WUG_RS04635, WUG_RS18205, 1169251.3.1036_3.peg, 1169251.3.2461_3.peg, 1169251.3.2625_3.peg, WUG_RS09270, WUG_RS09235, WUG_RS09240, WUG_RS20080, WUG_RS20075, WUG_RS08220, WUG_RS11495, WUG_RS10000, WUG_RS10205

Subsystem: Cell wall biosynthesis